One subsystem of 699037.5 (emmamglass/PATHGENN), a genome-scale metabolic model of Clostridioides difficile M68: 16 reactions and 35 genes.
The model file names no subsystems; reactions are grouped by the subsystem or pathway that their identifiers have in BiGG, VMH, KEGG or MetaCyc, so a group may be only a fragment of its pathway.
The model names genes by KEGG entries, such as cdc:CD196_2876. These are probably homologs, not this organism's own genes.

reaction | equation | compartment | EC | gene rule | PMID
ATP:(R)-glycerate 2-phosphotransferase | ATP + Glycerate <-> 2-Phospho-D-glycerate + ADP + H+ | cytosol | 2.7.1.-, 2.7.1.165, 2.7.1.31 | cdc:CD196_2876 or caer:CSV91_07250 | -
Ribokinase | D-Ribose + ATP <-> ADP + H+ + ribose-5-phosphate | cytosol | 2.7.1.15 | mbj:KQ51_01759 or cdc:CD196_0315 or pvl:AOB99_08105 | -
5-phosphoribose isomerase | ribose-5-phosphate <-> D-Ribulose5-phosphate | cytosol | 5.3.1.6 | hor:Hore_17930 or cdf:CD630_23200 or cdf:CD630_34800 | -
Erythrose-4-Phosphate Epimerase | D-Ribulose5-phosphate <-> D-Xylulose5-phosphate | cytosol | 5.1.3.1 | cdf:CD630_23190 or ciu:G4D55_19145 or cdf:CD630_25750 | -
Transketolase | D-Xylulose5-phosphate + alpha-D-Ribose 5-phosphate <-> Glyceraldehyde3-phosphate + Sedoheptulose7-phosphate | cytosol | 2.2.1.1 | cdf:CD630_23220 or rfa:A3L23_04943 or cdf:CD630_34600 or apv:Apar_0129 or cdf:CD630_23210 or cdf:CD630_34590 | -
Transaldolase | Sedoheptulose7-phosphate + Glyceraldehyde3-phosphate <-> D-Erythrose4-phosphate + D-fructose-6-phosphate | cytosol | 2.2.1.2 | pbq:C3V37_00130 or jeh:EJN90_09355 or cdf:CD630_23290 | -
D-Fructose 6-phosphate:D-glyceraldehyde-3-phosphate glycolaldehyde transferase | D-Xylulose5-phosphate + D-Erythrose4-phosphate <-> Glyceraldehyde3-phosphate + 6-O-phosphonato-beta-D-fructofuranose | cytosol | 2.2.1.1 | cdf:CD630_23220 or rfa:A3L23_04943 or cdf:CD630_34600 or apv:Apar_0129 or cdf:CD630_23210 or cdf:CD630_34590 | -
2-Deoxy-D-Ribose-5-Phosphate Acetaldehyde-Lyase (D-Glyceraldehyde-3-Phosphate-Forming) | deoxyribose-5-phosphate <-> Acetaldehyde + Glyceraldehyde3-phosphate | cytosol | 4.1.2.4 | cdf:CD630_15020 | -
2-Dehydro-3-Deoxy-D-Gluconate-6-Phosphate D-Glyceraldehyde-3-Phosphate-Lyase | 2-Keto-3-deoxy-6-phosphogluconate <-> Pyruvate + Glyceraldehyde3-phosphate | cytosol | 4.1.2.-, 4.1.2.14 | cdc:CD196_3441 or str:Sterm_0677 | -
D-Arabino-Hex-3-Ulose-6-Phosphate Isomerase | D-arabino-6-Phospho-hex-3-ulose <-> 6-O-phosphonato-beta-D-fructofuranose | cytosol | 5.3.1.27 | exm:U719_13050 or mthr:MSTHT_0838 or mfv:Mfer_1158 or ast:Asulf_00165 | -
Phosphogluconate Dehydrogenase (Decarboxylating) | 6-Phospho-D-gluconate + NADP <-> NADPH + CO2 + D-Ribulose5-phosphate | cytosol | 1.1.1.351, 1.1.1.44 | snu:SPNA45_01674 or mkr:MKOR_00050 | -
5-phosphoribose pyrophosphorylase | ATP + ribose-5-phosphate <-> AMP + H+ + PRPP | cytosol | 2.7.6.1 | cdf:CD630_35140 | -
Phosphoglucomutase | Ribose 1-phosphate <-> alpha-D-Ribose 5-phosphate | cytosol | 5.4.2.2, 5.4.2.7 | cdf:CD630_27800 or cdc:CD196_1083 or salx:SALLE_v1c03860 or cdf:CD630_15770 | -
2-Deoxy-D-ribose 1-phosphate 1,5-phosphomutase | deoxyribose-1-phosphate <-> deoxyribose-5-phosphate | cytosol | 5.4.2.7 | cdc:CD196_1083 | -
Deoxyribokinase | ADP + H+ + deoxyribose-5-phosphate <-> Thyminose + ATP | cytosol | 2.7.1.15 | mbj:KQ51_01759 or cdc:CD196_0315 or pvl:AOB99_08105 | -
ATP:2-dehydro-3-deoxy-D-gluconate 6-phosphotransferase | ATP + 2-keto-3-deoxygluconate <-> 2-Dehydro-3-deoxy-D-galactonate 6-phosphate + ADP + H+ | cytosol | 2.7.1.45 | cdc:CD196_3453 | -

Genes: hor:Hore_17930, cdf:CD630_23200, cdf:CD630_34800, pbq:C3V37_00130, jeh:EJN90_09355, cdf:CD630_23290, cdf:CD630_23220, rfa:A3L23_04943, cdf:CD630_34600, apv:Apar_0129, cdf:CD630_23210, cdf:CD630_34590, cdc:CD196_2876, caer:CSV91_07250, cdf:CD630_15020, mbj:KQ51_01759, cdc:CD196_0315, pvl:AOB99_08105, cdf:CD630_35140, cdc:CD196_3441, str:Sterm_0677, cdf:CD630_27800, cdc:CD196_1083, salx:SALLE_v1c03860, cdf:CD630_15770, cdf:CD630_23190, ciu:G4D55_19145, cdf:CD630_25750, exm:U719_13050, mthr:MSTHT_0838, mfv:Mfer_1158, ast:Asulf_00165, snu:SPNA45_01674, mkr:MKOR_00050, cdc:CD196_3453

Subsystem: Pentose phosphate pathway